D-Glutamine and D-glutamate metabolism in Gardnerella vaginalis
Subsystem of 2702.149 (emmamglass/bacterialvaginosis_interactions), a genome-scale metabolic model of Gardnerella vaginalis. It holds 3 reactions and 4 genes.
The model file names no subsystems; reactions are grouped by the subsystem or pathway that their identifiers have in BiGG, VMH, KEGG or MetaCyc, so a group may be only a fragment of its pathway.
Identifiers like gvg:HMPREF0421_20475 are KEGG genes, often of other species, which seem to stand in for this genome's matching genes.

- UDP-MurNAc + ATP + L-Alanine => ADP + Phosphate + H+ + UDP-N-acetylmuramoyl-L-alanine in the cytosol. UDP-N-acetylmuramate:L-alanine ligase (ADP-forming) (EC 6.3.2.8), encoded by gvg:HMPREF0421_20475.
- UDP-N-acetylmuramoyl-L-alanine + D-Glutamate + ATP => UDP-N-acetylmuramoyl-L-alanyl-D-glutamate + ADP + Phosphate + H+ in the cytosol. UDP-N-acetylmuramoyl-L-alanine:D-glutamate ligase(ADP-forming) (EC 6.3.2.9), encoded by gvg:HMPREF0421_20472 or teh:GKE56_06805.
- L-Glutamate <=> D-Glutamate in the cytosol. Glutamate Racemase (EC 5.1.1.3), encoded by gvg:HMPREF0421_20490.

Genes: gvg:HMPREF0421_20472, teh:GKE56_06805, gvg:HMPREF0421_20475, gvg:HMPREF0421_20490